AGORA2 Streptococcus mutans SF1: Heme synthesis
Organism: Streptococcus mutans SF1
7 reactions and 2 genes.

1. Ferrochelatase, Cytosol
   Fe2+ + Protoporphyrin → 2 proton + Protoheme  (cytosol)
   Genes: SMU80_RS07095
   MetaNetX MNXR70157

2. glutamate-1-semialdehyde aminotransferase, EC 5.4.3.8
   L-Glutamate 1-semialdehyde ⇌ 5-Amino-4-oxopentanoate  (cytosol)
   MetaNetX MNXR2422

3. Porphobilinogen Synthase, EC 4.2.1.24
   2 5-Amino-4-oxopentanoate → 2 Water + proton + Porphobilinogen  (cytosol)
   Rhea 24067; KEGG R00036; MetaNetX MNXR103095

4. Hydroxymethylbilane Synthase, EC 2.5.1.61, 4.3.1.8
   Water + 4 Porphobilinogen → Hydroxymethylbilane + 4 Ammonium  (cytosol)
   Rhea 13188; KEGG R00084; MetaNetX MNXR100658

5. Uroporphyrinogen-Iii Synthase, EC 4.2.1.75
   Hydroxymethylbilane → Water + Uroporphyrinogen III  (cytosol)
   KEGG R03165; MetaNetX MNXR105139

6. Uroporphyrinogen Decarboxylase (Uroporphyrinogen Iii), EC 4.1.1.37
   4 proton + Uroporphyrinogen III → 4 Carbon dioxide + Coproporphyrinogen III  (cytosol)
   KEGG R03197; MetaNetX MNXR105140

7. Coproporphyrinogen Oxidase (O2 Required), EC 1.3.3.3
   Coproporphyrinogen III + 2 proton + O2 → 2 Carbon dioxide + 2 Water + Protoporphyrinogen IX  (cytosol)
   Genes: SMU80_RS03790
   Rhea 18260; KEGG R03220; MetaNetX MNXR96880